bsubtilis (hollowjellyfish0405/GEM-Analysis-gapseq-AlphaGEM-Zebrafish): cholesterol degradation to androstenedione II (cholesterol dehydrogenase)
Organism: an organism or community that the file does not name
41 reactions and 5 genes.

reaction | equation | compartment | EC | gene rule | PMID
Succinyl-CoA:acetyl-CoA C-acyltransferase | CoA + 3-Oxoadipyl-CoA → Acetyl-CoA + Succinyl-CoA | cytosol | 2.3.1.9, 2.3.1.16 | (sp_O32177_O32177 and sp_P45855_P45855) or sp_O07618_O07618 | -
acetyl-CoA:propanoyl-CoA 2-C-acetyltransferase | Acetyl-CoA + Propionyl-CoA ⇌ CoA + 2-Methylacetoacetyl-CoA | cytosol | 2.3.1.9, 2.3.1.16 | (sp_O32177_O32177 and sp_P45855_P45855) or sp_O07618_O07618 | -
butanoyl-CoA:acetyl-CoA C-butanoyltransferase | Acetyl-CoA + Butyryl-CoA ⇌ CoA + 3-Oxohexanoyl-CoA | cytosol | 2.3.1.9, 2.3.1.16 | (sp_O32177_O32177 and sp_P45855_P45855) or sp_O07618_O07618 | -
(S)-Hydroxyhexanoyl-CoA:NAD+ oxidoreductase | NAD + (S)-Hydroxyhexanoyl-CoA ⇌ H+ + NADH + 3-Oxohexanoyl-CoA | cytosol | 1.1.1.35 | sp_O32178_O32178 | -
Octanoyl-CoA:acetyl-CoA C-acyltransferase | Acetyl-CoA + Octanoyl-CoA ⇌ CoA + 3-Oxodecanoyl-CoA | cytosol | 2.3.1.9, 2.3.1.16 | (sp_O32177_O32177 and sp_P45855_P45855) or sp_O07618_O07618 | -
(S)-Hydroxydecanoyl-CoA:NAD+ oxidoreductase | NAD + (S)-Hydroxydecanoyl-CoA ⇌ H+ + NADH + 3-Oxodecanoyl-CoA | cytosol | 1.1.1.35 | sp_O32178_O32178 | -
myristoyl-CoA:acetylCoA C-myristoyltransferase | Acetyl-CoA + Myristoyl-CoA ⇌ CoA + 3-Oxopalmitoyl-CoA | cytosol | 2.3.1.9, 2.3.1.16 | (sp_O32177_O32177 and sp_P45855_P45855) or sp_O07618_O07618 | -
(S)-3-Hydroxyhexadecanoyl-CoA:NAD+ oxidoreductase | NAD + (S)-3-Hydroxyhexadecanoyl-CoA ⇌ H+ + NADH + 3-Oxopalmitoyl-CoA | cytosol | 1.1.1.35 | sp_O32178_O32178 | -
Decanoyl-CoA:acetyl-CoA C-acyltransferase | Acetyl-CoA + Decanoyl-CoA ⇌ CoA + 3-Oxododecanoyl-CoA | cytosol | 2.3.1.9, 2.3.1.16 | (sp_O32177_O32177 and sp_P45855_P45855) or sp_O07618_O07618 | -
(S)-3-Hydroxydodecanoyl-CoA:NAD+ oxidoreductase | NAD + (S)-3-Hydroxydodecanoyl-CoA ⇌ H+ + NADH + 3-Oxododecanoyl-CoA | cytosol | 1.1.1.35 | sp_O32178_O32178 | -
Hexanoyl-CoA:acetyl-CoA C-acyltransferase | Acetyl-CoA + Hexanoyl-CoA ⇌ CoA + 3-Oxooctanoyl-CoA | cytosol | 2.3.1.9, 2.3.1.16 | (sp_O32177_O32177 and sp_P45855_P45855) or sp_O07618_O07618 | -
(S)-Hydroxyoctanoyl-CoA:NAD+ oxidoreductase | NAD + (S)-Hydroxyoctanoyl-CoA ⇌ H+ + NADH + 3-Oxooctanoyl-CoA | cytosol | 1.1.1.35 | sp_O32178_O32178 | -
rxn03796 | CoA + Benzoyl acetyl-CoA ⇌ H+ + Acetyl-CoA + Benzoyl-CoA | cytosol | 2.3.1.9, 2.3.1.16 | (sp_O32177_O32177 and sp_P45855_P45855) or sp_O07618_O07618 | -
Acyl-CoA:acetyl-CoA C-acyltransferase | Acetyl-CoA + Acyl-CoA ⇌ CoA + 3-Oxoacyl-CoA | cytosol | 2.3.1.9, 2.3.1.16 | (sp_O32177_O32177 and sp_P45855_P45855) or sp_O07618_O07618 | -
(3S)-3-Hydroxyacyl-CoA:NAD+ oxidoreductase | NAD + (S)-3-Hydroxyacyl-CoA ⇌ H+ + NADH + 3-Oxoacyl-CoA | cytosol | 1.1.1.35 | sp_O32178_O32178 | -
Lauroyl-CoA:acetyl-CoA C-acyltransferase | Acetyl-CoA + Lauroyl-CoA ⇌ CoA + 3-Oxotetradecanoyl-CoA | cytosol | 2.3.1.9, 2.3.1.16 | (sp_O32177_O32177 and sp_P45855_P45855) or sp_O07618_O07618 | -
(S)-3-Hydroxytetradecanoyl-CoA:NAD+ oxidoreductase | H+ + NADH + 3-Oxotetradecanoyl-CoA → NAD + (S)-3-Hydroxytetradecanoyl-CoA | cytosol | 1.1.1.35 | sp_O32178_O32178 | -
rxn07681 | Acetyl-CoA + OPC6-CoA ⇌ CoA + 3-Oxo-OPC8-CoA | cytosol | 2.3.1.9, 2.3.1.16 | (sp_O32177_O32177 and sp_P45855_P45855) or sp_O07618_O07618 | -
rxn07680 | NAD + 3-Hydroxy-OPC8-CoA ⇌ H+ + NADH + 3-Oxo-OPC8-CoA | cytosol | 1.1.1.35 | sp_O32178_O32178 | -
rxn07685 | Acetyl-CoA + OPC4-CoA ⇌ CoA + 3-Oxo-OPC6-CoA | cytosol | 2.3.1.9, 2.3.1.16 | (sp_O32177_O32177 and sp_P45855_P45855) or sp_O07618_O07618 | -
rxn07684 | NAD + 3-Hydroxy-OPC6-CoA ⇌ H+ + NADH + 3-Oxo-OPC6-CoA | cytosol | 1.1.1.35 | sp_O32178_O32178 | -
rxn07689 | Acetyl-CoA + (+)-7-Isojasmonic acid CoA ⇌ CoA + 3-Oxo-OPC4-CoA | cytosol | 2.3.1.9, 2.3.1.16 | (sp_O32177_O32177 and sp_P45855_P45855) or sp_O07618_O07618 | -
rxn07688 | NAD + 3-Hydroxy-OPC4-CoA ⇌ H+ + NADH + 3-Oxo-OPC4-CoA | cytosol | 1.1.1.35 | sp_O32178_O32178 | -
rxn07727 | Acetyl-CoA + (4Z,7Z,10Z,13Z,16Z,19Z)-Docosahexaenoyl-CoA ⇌ CoA + (6Z,9Z,12Z,15Z,18Z,21Z)-3-Oxotetracosahexa-6,9,12,15,18,21-enoyl-CoA | cytosol | 2.3.1.9, 2.3.1.16 | (sp_O32177_O32177 and sp_P45855_P45855) or sp_O07618_O07618 | -
rxn07743 | Acetyl-CoA + (4Z,7Z,10Z,13Z,16Z)-Docosapentaenoyl-CoA ⇌ CoA + (6Z,9Z,12Z,15Z,18Z)-3-Oxotetracosapenta-6,9,12,15,18-enoyl-CoA | cytosol | 2.3.1.9, 2.3.1.16 | (sp_O32177_O32177 and sp_P45855_P45855) or sp_O07618_O07618 | -
7-methyl-3-oxo-6-octenoyl-CoA:acetyl-CoA C-acyltransferase | CoA + 7-Methyl-3-oxo-6-octenoyl-CoA ⇌ Acetyl-CoA + 5-Methylhex-4-enoyl-CoA | cytosol | 2.3.1.9, 2.3.1.16 | (sp_O32177_O32177 and sp_P45855_P45855) or sp_O07618_O07618 | -
3-methylcrotonyl-CoA:acetyl-CoA C-acyltransferase | CoA + 5-Methyl-3-oxo-4-hexenoyl-CoA ⇌ H+ + Acetyl-CoA + Dimethylacryloyl-CoA | cytosol | 2.3.1.9, 2.3.1.16 | (sp_O32177_O32177 and sp_P45855_P45855) or sp_O07618_O07618 | -
(S)-3-Hydroxybutanoyl-CoA:NAD+ oxidoreductase | NAD + (S)-3-Hydroxybutyryl-CoA ⇌ H+ + NADH + Acetoacetyl-CoA | cytosol | 1.1.1.35 | sp_O32178_O32178 | -
3alpha,7alpha,24-trihydroxy-5beta-cholestanoyl-CoA:NAD+ oxidoreductase | NAD + 3alpha,7alpha,24-Trihydroxy-5beta-cholestanoyl-CoA ⇌ H+ + NADH + 3alpha,7alpha-Dihydroxy-5beta-24-oxocholestanoyl-CoA | cytosol | 1.1.1.35 | sp_O32178_O32178 | -
acetyl-CoA C-acyltransferase, putative / 3-ketoacyl-CoA thiolase, putative | CoA + 3alpha,7alpha-Dihydroxy-5beta-24-oxocholestanoyl-CoA → Propionyl-CoA + Chenodeoxyglycocholoyl-CoA | cytosol | 2.3.1.9, 2.3.1.16 | (sp_O32177_O32177 and sp_P45855_P45855) or sp_O07618_O07618 | -
3alpha,7alpha,12alpha-trihydroxy-5beta-cholanoyl-CoA:propanoyl-CoA C-acyltransferase | Propionyl-CoA + Choloyl-CoA ⇌ CoA + 3alpha,7alpha,12alpha-Trihydroxy-5beta-24-oxocholestanoyl-CoA | cytosol | 2.3.1.176, 2.3.1.154 | sp_O32177_O32177 | -
3alpha,7alpha,12alpha,24-tetrahydroxy-5beta-cholestanoyl-CoA:NAD+ oxidoreductase | NAD + 3alpha,7alpha,12alpha,24-Tetrahydroxy-5beta-cholestanoyl-CoA ⇌ H+ + NADH + 3alpha,7alpha,12alpha-Trihydroxy-5beta-24-oxocholestanoyl-CoA | cytosol | 1.1.1.35 | sp_O32178_O32178 | -
3alpha,7alpha,12alpha,24-tetrahydroxy-5beta-cholestanoyl-CoA:NAD+ oxidoreductase | NAD + (24R,25R)-3alpha,7alpha,12alpha,24-Tetrahydroxy-5beta-cholestan-26- oyl-CoA ⇌ H+ + NADH + 3alpha,7alpha,12alpha-Trihydroxy-5beta-24-oxocholestanoyl-CoA | cytosol | 1.1.1.35 | sp_O32178_O32178 | -
4,8,12-Trimethyltridecanoyl-CoA:propanoyl-CoA C2-4,8,12-trimethyltridecanoyltransferase | Propionyl-CoA + 4,8,12-Trimethyltridecanoyl-CoA ⇌ CoA + 3-Oxopristanoyl-CoA | cytosol | 2.3.1.176, 2.3.1.154 | sp_O32177_O32177 | -
Propanoyl-CoA:acetyl-CoA C-acyltransferase | Propionyl-CoA + Chenodeoxycholoyl-CoA ⇌ CoA + 3alpha,7alpha-Dihydroxy-5beta-24-oxocholestanoyl-CoA | cytosol | 2.3.1.176, 2.3.1.154 | sp_O32177_O32177 | -
(3S)-3-Hydroxyacyl-CoA:NAD+ oxidoreductase | NAD + (Hydroxymethylphenyl)succinyl-CoA ⇌ H+ + NADH + Benzoylsuccinyl-CoA | cytosol | 1.1.1.35 | sp_O32178_O32178 | -
(S)-3-hydroxyacyl-CoA:NAD+ oxidoreductase | H+ + NADH + 3-Oxoadipyl-CoA → NAD + (3S)-3-Hydroxyadipyl-CoA | cytosol | 1.1.1.35 | sp_O32178_O32178 or sp_P45856_P45856 | -
3-hydroxy-5-methylhex-4-enoyl-CoA:NAD+ oxidoreductase | NAD + 3-Hydroxy-5-methylhex-4-enoyl-CoA ⇌ H+ + NADH + 5-Methyl-3-oxo-4-hexenoyl-CoA | cytosol | 1.1.1.35 | sp_O32178_O32178 | -
3-hydroxyacyl-CoA dehydrogenase (3-oxooctadecanoyl-CoA) | NAD + (S)-3-Hydroxyoctadecanoyl-CoA → H+ + NADH + 3-Oxostearoyl-CoA | cytosol | 1.1.1.35 | sp_O32178_O32178 | -
3-ketoacyl-CoA thiolase | CoA + 3-Oxostearoyl-CoA → H+ + Acetyl-CoA + Palmitoyl-CoA | cytosol | 2.3.1.9, 2.3.1.16 | (sp_O32177_O32177 and sp_P45855_P45855) or sp_O07618_O07618 | -
3-Hydroxy-2-methylpropanoate:NAD+ oxidoreductase | NAD + (2R)-3-hydroxy-2-methylpropanoate ⇌ H+ + NADH + (2S)-2-methyl-3-oxopropanoate | cytosol | 1.1.1.35 | sp_O32178_O32178 | -

Genes: sp_O32177_O32177, sp_P45855_P45855, sp_O07618_O07618, sp_O32178_O32178, sp_P45856_P45856